Pathway: Metabolic pathways - Moritella yayanosii (part 1 of 8)
KEGG pathway mya01100
Organism: Moritella yayanosii (Prokaryotes > Bacteria > other Gammaproteobacteria > Moritella)
Genes are placed on KEGG's reference pathway by orthology. The organism may not use every step.
Class: Pathway map

## Fatty acid biosynthesis, elongation (module M00083, complete in this genome)
(1) Acetyl-[acyl-carrier protein] + Malonyl-[acyl-carrier protein] <=> Acetoacetyl-[acp]. Acetyl-[acyl-carrier protein] + Malonyl-[acyl-carrier protein] <=> Acetoacetyl-[acp] + CO2 + Acyl-carrier protein (R04355, EC 2.3.1.179, 2.3.1.41). Catalysed by 3-oxoacyl-[acyl-carrier-protein] synthase I: fabB (MORIYA_0113), MORIYA_0174; 3-oxoacyl-[acyl-carrier-protein] synthase II: MORIYA_0177, fabF (MORIYA_0962).
(2) Acetoacetyl-[acp] <=> (3R)-3-Hydroxybutanoyl-[acyl-carrier protein]. (3R)-3-Hydroxybutanoyl-[acyl-carrier protein] + NADP+ <=> Acetoacetyl-[acp] + NADPH + H+ (R04533, EC 1.1.1.100). Catalysed by 3-oxoacyl-[acyl-carrier protein] reductase: fabG (MORIYA_0176), fabG (MORIYA_0964), MORIYA_0987.
(3) (3R)-3-Hydroxybutanoyl-[acyl-carrier protein] <=> But-2-enoyl-[acyl-carrier protein]. (3R)-3-Hydroxybutanoyl-[acyl-carrier protein] <=> But-2-enoyl-[acyl-carrier protein] + H2O (R04428, EC 4.2.1.59). Catalysed by 3-hydroxyacyl-[acyl-carrier protein] dehydratase / trans-2-decenoyl-[acyl-carrier protein] isomerase: fabA (MORIYA_0742); 3-hydroxyacyl-[acyl-carrier-protein] dehydratase: fabZ (MORIYA_3601).
(4) But-2-enoyl-[acyl-carrier protein] <=> Butyryl-[acp]. Butyryl-[acp] + NAD+ <=> But-2-enoyl-[acyl-carrier protein] + NADH + H+ (R04429, EC 1.3.1.9). Catalysed by enoyl-[acyl-carrier protein] reductase / trans-2-enoyl-CoA reductase (NAD+): fabV (MORIYA_0893).
(5) Butyryl-[acp] + Malonyl-[acyl-carrier protein] <=> 3-Oxohexanoyl-[acp]. Butyryl-[acp] + Malonyl-[acyl-carrier protein] <=> 3-Oxohexanoyl-[acp] + CO2 + Acyl-carrier protein (R04952, EC 2.3.1.179, 2.3.1.41). Catalysed by 3-oxoacyl-[acyl-carrier-protein] synthase I: fabB, MORIYA_0174; 3-oxoacyl-[acyl-carrier-protein] synthase II: MORIYA_0177, fabF.
(6) 3-Oxohexanoyl-[acp] <=> (3R)-3-Hydroxyhexanoyl-[acyl-carrier protein]. (3R)-3-Hydroxyhexanoyl-[acyl-carrier protein] + NADP+ <=> 3-Oxohexanoyl-[acp] + NADPH + H+ (R04953, EC 1.1.1.100). Catalysed by 3-oxoacyl-[acyl-carrier protein] reductase: fabG, MORIYA_0987.
(7) (3R)-3-Hydroxyhexanoyl-[acyl-carrier protein] <=> trans-Hex-2-enoyl-[acp]. (3R)-3-Hydroxyhexanoyl-[acyl-carrier protein] <=> trans-Hex-2-enoyl-[acp] + H2O (R04954, EC 4.2.1.59). Catalysed by 3-hydroxyacyl-[acyl-carrier protein] dehydratase / trans-2-decenoyl-[acyl-carrier protein] isomerase: fabA; 3-hydroxyacyl-[acyl-carrier-protein] dehydratase: fabZ.
(8) trans-Hex-2-enoyl-[acp] <=> Hexanoyl-[acp]. Hexanoyl-[acp] + NAD+ <=> trans-Hex-2-enoyl-[acp] + NADH + H+ (R04955, EC 1.3.1.9). Catalysed by enoyl-[acyl-carrier protein] reductase / trans-2-enoyl-CoA reductase (NAD+): fabV.
(9) Hexanoyl-[acp] + Malonyl-[acyl-carrier protein] <=> 3-Oxooctanoyl-[acp]. Hexanoyl-[acp] + Malonyl-[acyl-carrier protein] <=> 3-Oxooctanoyl-[acp] + CO2 + Acyl-carrier protein (R04957, EC 2.3.1.179, 2.3.1.41). Catalysed by 3-oxoacyl-[acyl-carrier-protein] synthase I: fabB, MORIYA_0174; 3-oxoacyl-[acyl-carrier-protein] synthase II: MORIYA_0177, fabF.
(10) 3-Oxooctanoyl-[acp] <=> (3R)-3-Hydroxyoctanoyl-[acyl-carrier protein]. (3R)-3-Hydroxyoctanoyl-[acyl-carrier protein] + NADP+ <=> 3-Oxooctanoyl-[acp] + NADPH + H+ (R04536, EC 1.1.1.100). Catalysed by 3-oxoacyl-[acyl-carrier protein] reductase: fabG, MORIYA_0987.
(11) (3R)-3-Hydroxyoctanoyl-[acyl-carrier protein] <=> trans-Oct-2-enoyl-[acp]. (3R)-3-Hydroxyoctanoyl-[acyl-carrier protein] <=> trans-Oct-2-enoyl-[acp] + H2O (R04537, EC 4.2.1.59). Catalysed by 3-hydroxyacyl-[acyl-carrier protein] dehydratase / trans-2-decenoyl-[acyl-carrier protein] isomerase: fabA; 3-hydroxyacyl-[acyl-carrier-protein] dehydratase: fabZ.
(12) trans-Oct-2-enoyl-[acp] <=> Octanoyl-[acp]. Octanoyl-[acp] + NAD+ <=> trans-Oct-2-enoyl-[acp] + NADH + H+ (R04958, EC 1.3.1.9). Catalysed by enoyl-[acyl-carrier protein] reductase / trans-2-enoyl-CoA reductase (NAD+): fabV.
(13) Octanoyl-[acp] + Malonyl-[acyl-carrier protein] <=> 3-Oxodecanoyl-[acp]. Octanoyl-[acp] + Malonyl-[acyl-carrier protein] <=> 3-Oxodecanoyl-[acp] + CO2 + Acyl-carrier protein (R04960, EC 2.3.1.179, 2.3.1.41). Catalysed by 3-oxoacyl-[acyl-carrier-protein] synthase I: fabB, MORIYA_0174; 3-oxoacyl-[acyl-carrier-protein] synthase II: MORIYA_0177, fabF.
(14) 3-Oxodecanoyl-[acp] <=> (3R)-3-Hydroxydecanoyl-[acyl-carrier protein]. (3R)-3-Hydroxydecanoyl-[acyl-carrier protein] + NADP+ <=> 3-Oxodecanoyl-[acp] + NADPH (R04534, EC 1.1.1.100). Catalysed by 3-oxoacyl-[acyl-carrier protein] reductase: fabG, MORIYA_0987.
(15) (3R)-3-Hydroxydecanoyl-[acyl-carrier protein] <=> trans-Dec-2-enoyl-[acp]. (3R)-3-Hydroxydecanoyl-[acyl-carrier protein] <=> trans-Dec-2-enoyl-[acp] + H2O (R04535, EC 4.2.1.59). Catalysed by 3-hydroxyacyl-[acyl-carrier protein] dehydratase / trans-2-decenoyl-[acyl-carrier protein] isomerase: fabA; 3-hydroxyacyl-[acyl-carrier-protein] dehydratase: fabZ.
(16) trans-Dec-2-enoyl-[acp] <=> Decanoyl-[acp]. Decanoyl-[acp] + NAD+ <=> trans-Dec-2-enoyl-[acp] + NADH + H+ (R04961, EC 1.3.1.9). Catalysed by enoyl-[acyl-carrier protein] reductase / trans-2-enoyl-CoA reductase (NAD+): fabV.
(17) Decanoyl-[acp] + Malonyl-[acyl-carrier protein] <=> 3-Oxododecanoyl-[acp]. Decanoyl-[acp] + Malonyl-[acyl-carrier protein] <=> 3-Oxododecanoyl-[acp] + CO2 + Acyl-carrier protein (R04963, EC 2.3.1.179, 2.3.1.41). Catalysed by 3-oxoacyl-[acyl-carrier-protein] synthase I: fabB, MORIYA_0174; 3-oxoacyl-[acyl-carrier-protein] synthase II: MORIYA_0177, fabF.
(18) 3-Oxododecanoyl-[acp] <=> (3R)-3-Hydroxydodecanoyl-[acyl-carrier protein]. (3R)-3-Hydroxydodecanoyl-[acyl-carrier protein] + NADP+ <=> 3-Oxododecanoyl-[acp] + NADPH + H+ (R04964, EC 1.1.1.100). Catalysed by 3-oxoacyl-[acyl-carrier protein] reductase: fabG, MORIYA_0987.
(19) (3R)-3-Hydroxydodecanoyl-[acyl-carrier protein] <=> trans-Dodec-2-enoyl-[acp]. (3R)-3-Hydroxydodecanoyl-[acyl-carrier protein] <=> trans-Dodec-2-enoyl-[acp] + H2O (R04965, EC 4.2.1.59). Catalysed by 3-hydroxyacyl-[acyl-carrier protein] dehydratase / trans-2-decenoyl-[acyl-carrier protein] isomerase: fabA; 3-hydroxyacyl-[acyl-carrier-protein] dehydratase: fabZ.
(20) trans-Dodec-2-enoyl-[acp] <=> Dodecanoyl-[acyl-carrier protein]. Dodecanoyl-[acyl-carrier protein] + NAD+ <=> trans-Dodec-2-enoyl-[acp] + NADH + H+ (R04724, EC 1.3.1.9). Catalysed by enoyl-[acyl-carrier protein] reductase / trans-2-enoyl-CoA reductase (NAD+): fabV.
(21) Dodecanoyl-[acyl-carrier protein] + Malonyl-[acyl-carrier protein] <=> 3-Oxotetradecanoyl-[acp]. Dodecanoyl-[acyl-carrier protein] + Malonyl-[acyl-carrier protein] <=> 3-Oxotetradecanoyl-[acp] + CO2 + Acyl-carrier protein (R04726, EC 2.3.1.179, 2.3.1.41). Catalysed by 3-oxoacyl-[acyl-carrier-protein] synthase I: fabB, MORIYA_0174; 3-oxoacyl-[acyl-carrier-protein] synthase II: MORIYA_0177, fabF.
(22) 3-Oxotetradecanoyl-[acp] <=> (3R)-3-Hydroxytetradecanoyl-[acyl-carrier protein]. (3R)-3-Hydroxytetradecanoyl-[acyl-carrier protein] + NADP+ <=> 3-Oxotetradecanoyl-[acp] + NADPH + H+ (R04566, EC 1.1.1.100). Catalysed by 3-oxoacyl-[acyl-carrier protein] reductase: fabG, MORIYA_0987.
(23) (3R)-3-Hydroxytetradecanoyl-[acyl-carrier protein] <=> trans-Tetradec-2-enoyl-[acp]. (3R)-3-Hydroxytetradecanoyl-[acyl-carrier protein] <=> trans-Tetradec-2-enoyl-[acp] + H2O (R04568, EC 4.2.1.59). Catalysed by 3-hydroxyacyl-[acyl-carrier protein] dehydratase / trans-2-decenoyl-[acyl-carrier protein] isomerase: fabA; 3-hydroxyacyl-[acyl-carrier-protein] dehydratase: fabZ.
(24) trans-Tetradec-2-enoyl-[acp] <=> Tetradecanoyl-[acp]. Tetradecanoyl-[acp] + NAD+ <=> trans-Tetradec-2-enoyl-[acp] + NADH + H+ (R04966, EC 1.3.1.9). Catalysed by enoyl-[acyl-carrier protein] reductase / trans-2-enoyl-CoA reductase (NAD+): fabV.
(25) Tetradecanoyl-[acp] + Malonyl-[acyl-carrier protein] <=> 3-Oxohexadecanoyl-[acp]. Tetradecanoyl-[acp] + Malonyl-[acyl-carrier protein] <=> 3-Oxohexadecanoyl-[acp] + CO2 + Acyl-carrier protein (R04968, EC 2.3.1.179, 2.3.1.41). Catalysed by 3-oxoacyl-[acyl-carrier-protein] synthase I: fabB, MORIYA_0174; 3-oxoacyl-[acyl-carrier-protein] synthase II: MORIYA_0177, fabF.
(26) 3-Oxohexadecanoyl-[acp] <=> (3R)-3-Hydroxypalmitoyl-[acyl-carrier protein]. (3R)-3-Hydroxypalmitoyl-[acyl-carrier protein] + NADP+ <=> 3-Oxohexadecanoyl-[acp] + NADPH + H+ (R04543, EC 1.1.1.100). Catalysed by 3-oxoacyl-[acyl-carrier protein] reductase: fabG, MORIYA_0987.
(27) (3R)-3-Hydroxypalmitoyl-[acyl-carrier protein] <=> trans-Hexadec-2-enoyl-[acp]. (3R)-3-Hydroxypalmitoyl-[acyl-carrier protein] <=> trans-Hexadec-2-enoyl-[acp] + H2O (R04544, EC 4.2.1.59). Catalysed by 3-hydroxyacyl-[acyl-carrier protein] dehydratase / trans-2-decenoyl-[acyl-carrier protein] isomerase: fabA; 3-hydroxyacyl-[acyl-carrier-protein] dehydratase: fabZ.
(28) trans-Hexadec-2-enoyl-[acp] <=> Hexadecanoyl-[acp]. Hexadecanoyl-[acp] + NAD+ <=> trans-Hexadec-2-enoyl-[acp] + NADH + H+ (R04969, EC 1.3.1.9). Catalysed by enoyl-[acyl-carrier protein] reductase / trans-2-enoyl-CoA reductase (NAD+): fabV.

## beta-Oxidation (module M00087, complete in this genome)
(1) Palmitoyl-CoA <=> trans-Hexadec-2-enoyl-CoA. Palmitoyl-CoA + FAD <=> trans-Hexadec-2-enoyl-CoA + FADH2 (R01279, EC 1.3.8.7, 1.3.99.-). Catalysed by acyl-CoA dehydrogenase: MORIYA_0532, MORIYA_2639; acyl-CoA dehydrogenase: fadE (MORIYA_2234), fadE (MORIYA_4011).
(2) trans-Hexadec-2-enoyl-CoA <=> (S)-3-Hydroxyhexadecanoyl-CoA. (S)-3-Hydroxyhexadecanoyl-CoA <=> trans-Hexadec-2-enoyl-CoA + H2O (R04738, EC 4.2.1.17). Catalysed by 3-hydroxyacyl-CoA dehydrogenase / enoyl-CoA hydratase / 3-hydroxybutyryl-CoA epimerase: MORIYA_0910, fadJ (MORIYA_1649); 3-hydroxyacyl-CoA dehydrogenase / enoyl-CoA hydratase / 3-hydroxybutyryl-CoA epimerase / enoyl-CoA isomerase: fadB (MORIYA_2961).
(3) (S)-3-Hydroxyhexadecanoyl-CoA <=> 3-Oxopalmitoyl-CoA. (S)-3-Hydroxyhexadecanoyl-CoA + NAD+ <=> 3-Oxopalmitoyl-CoA + NADH + H+ (R04737, EC 1.1.1.35). Catalysed by 3-hydroxyacyl-CoA dehydrogenase / enoyl-CoA hydratase / 3-hydroxybutyryl-CoA epimerase: MORIYA_0910, fadJ; 3-hydroxyacyl-CoA dehydrogenase / enoyl-CoA hydratase / 3-hydroxybutyryl-CoA epimerase / enoyl-CoA isomerase: fadB.
(4) 3-Oxopalmitoyl-CoA <=> Tetradecanoyl-CoA + Acetyl-CoA. Tetradecanoyl-CoA + Acetyl-CoA <=> CoA + 3-Oxopalmitoyl-CoA (R03991, EC 2.3.1.16). Catalysed by acetyl-CoA acyltransferase: fadI (MORIYA_1650), fadA (MORIYA_2962).
(5) Tetradecanoyl-CoA <=> trans-Tetradec-2-enoyl-CoA. Tetradecanoyl-CoA + FAD <=> trans-Tetradec-2-enoyl-CoA + FADH2 (R03990, EC 1.3.8.7, 1.3.99.-). Catalysed by acyl-CoA dehydrogenase: MORIYA_0532, MORIYA_2639; acyl-CoA dehydrogenase: fadE.
(6) trans-Tetradec-2-enoyl-CoA <=> (S)-3-Hydroxytetradecanoyl-CoA. (S)-3-Hydroxytetradecanoyl-CoA <=> trans-Tetradec-2-enoyl-CoA + H2O (R04740, EC 4.2.1.17). Catalysed by 3-hydroxyacyl-CoA dehydrogenase / enoyl-CoA hydratase / 3-hydroxybutyryl-CoA epimerase: MORIYA_0910, fadJ; 3-hydroxyacyl-CoA dehydrogenase / enoyl-CoA hydratase / 3-hydroxybutyryl-CoA epimerase / enoyl-CoA isomerase: fadB.
(7) (S)-3-Hydroxytetradecanoyl-CoA <=> 3-Oxotetradecanoyl-CoA. (S)-3-Hydroxytetradecanoyl-CoA + NAD+ <=> 3-Oxotetradecanoyl-CoA + NADH (R04739, EC 1.1.1.35). Catalysed by 3-hydroxyacyl-CoA dehydrogenase / enoyl-CoA hydratase / 3-hydroxybutyryl-CoA epimerase: MORIYA_0910, fadJ; 3-hydroxyacyl-CoA dehydrogenase / enoyl-CoA hydratase / 3-hydroxybutyryl-CoA epimerase / enoyl-CoA isomerase: fadB.
(8) 3-Oxotetradecanoyl-CoA <=> Lauroyl-CoA + Acetyl-CoA. Lauroyl-CoA + Acetyl-CoA <=> CoA + 3-Oxotetradecanoyl-CoA (R03858, EC 2.3.1.16). Catalysed by acetyl-CoA acyltransferase: fadI, fadA.
(9) Lauroyl-CoA <=> 2-trans-Dodecenoyl-CoA. Lauroyl-CoA + FAD <=> 2-trans-Dodecenoyl-CoA + FADH2 (R03857, EC 1.3.8.7, 1.3.99.-). Catalysed by acyl-CoA dehydrogenase: MORIYA_0532, MORIYA_2639; acyl-CoA dehydrogenase: fadE.
(10) 2-trans-Dodecenoyl-CoA <=> (S)-3-Hydroxydodecanoyl-CoA. (S)-3-Hydroxydodecanoyl-CoA <=> 2-trans-Dodecenoyl-CoA + H2O (R04170, EC 4.2.1.17). Catalysed by 3-hydroxyacyl-CoA dehydrogenase / enoyl-CoA hydratase / 3-hydroxybutyryl-CoA epimerase: MORIYA_0910, fadJ; 3-hydroxyacyl-CoA dehydrogenase / enoyl-CoA hydratase / 3-hydroxybutyryl-CoA epimerase / enoyl-CoA isomerase: fadB.
(11) (S)-3-Hydroxydodecanoyl-CoA <=> 3-Oxododecanoyl-CoA. (S)-3-Hydroxydodecanoyl-CoA + NAD+ <=> 3-Oxododecanoyl-CoA + NADH + H+ (R04741, EC 1.1.1.35). Catalysed by 3-hydroxyacyl-CoA dehydrogenase / enoyl-CoA hydratase / 3-hydroxybutyryl-CoA epimerase: MORIYA_0910, fadJ; 3-hydroxyacyl-CoA dehydrogenase / enoyl-CoA hydratase / 3-hydroxybutyryl-CoA epimerase / enoyl-CoA isomerase: fadB.
(12) 3-Oxododecanoyl-CoA <=> Decanoyl-CoA + Acetyl-CoA. Decanoyl-CoA + Acetyl-CoA <=> CoA + 3-Oxododecanoyl-CoA (R04742, EC 2.3.1.16). Catalysed by acetyl-CoA acyltransferase: fadI, fadA.
(13) Decanoyl-CoA <=> trans-Dec-2-enoyl-CoA. Decanoyl-CoA + FAD <=> trans-Dec-2-enoyl-CoA + FADH2 (R04754, EC 1.3.8.7, 1.3.99.-). Catalysed by acyl-CoA dehydrogenase: MORIYA_0532, MORIYA_2639; acyl-CoA dehydrogenase: fadE.
(14) trans-Dec-2-enoyl-CoA <=> (S)-Hydroxydecanoyl-CoA. (S)-Hydroxydecanoyl-CoA <=> trans-Dec-2-enoyl-CoA + H2O (R04744, EC 4.2.1.17). Catalysed by 3-hydroxyacyl-CoA dehydrogenase / enoyl-CoA hydratase / 3-hydroxybutyryl-CoA epimerase: MORIYA_0910, fadJ; 3-hydroxyacyl-CoA dehydrogenase / enoyl-CoA hydratase / 3-hydroxybutyryl-CoA epimerase / enoyl-CoA isomerase: fadB.
(15) (S)-Hydroxydecanoyl-CoA <=> 3-Oxodecanoyl-CoA. Reaction R04743. No gene is listed for this step.
(16) 3-Oxodecanoyl-CoA <=> Octanoyl-CoA + Acetyl-CoA. Octanoyl-CoA + Acetyl-CoA <=> CoA + 3-Oxodecanoyl-CoA (R03778, EC 2.3.1.16). Catalysed by acetyl-CoA acyltransferase: fadI, fadA.
(17) Octanoyl-CoA <=> trans-Oct-2-enoyl-CoA. Octanoyl-CoA + FAD <=> trans-Oct-2-enoyl-CoA + FADH2 (R03777, EC 1.3.8.7, 1.3.99.-). Catalysed by acyl-CoA dehydrogenase: MORIYA_0532, MORIYA_2639; acyl-CoA dehydrogenase: fadE.
(18) trans-Oct-2-enoyl-CoA <=> (S)-3-Hydroxyoctanoyl-CoA. (S)-3-Hydroxyoctanoyl-CoA <=> trans-Oct-2-enoyl-CoA + H2O (R04746, EC 4.2.1.17). Catalysed by 3-hydroxyacyl-CoA dehydrogenase / enoyl-CoA hydratase / 3-hydroxybutyryl-CoA epimerase: MORIYA_0910, fadJ; 3-hydroxyacyl-CoA dehydrogenase / enoyl-CoA hydratase / 3-hydroxybutyryl-CoA epimerase / enoyl-CoA isomerase: fadB.
(19) (S)-3-Hydroxyoctanoyl-CoA <=> 3-Oxooctanoyl-CoA. (S)-3-Hydroxyoctanoyl-CoA + NAD+ <=> 3-Oxooctanoyl-CoA + NADH + H+ (R04745, EC 1.1.1.35). Catalysed by 3-hydroxyacyl-CoA dehydrogenase / enoyl-CoA hydratase / 3-hydroxybutyryl-CoA epimerase: MORIYA_0910, fadJ; 3-hydroxyacyl-CoA dehydrogenase / enoyl-CoA hydratase / 3-hydroxybutyryl-CoA epimerase / enoyl-CoA isomerase: fadB.
(20) 3-Oxooctanoyl-CoA <=> Hexanoyl-CoA + Acetyl-CoA. Hexanoyl-CoA + Acetyl-CoA <=> CoA + 3-Oxooctanoyl-CoA (R04747, EC 2.3.1.16). Catalysed by acetyl-CoA acyltransferase: fadI, fadA.
(21) Hexanoyl-CoA <=> trans-Hex-2-enoyl-CoA. Hexanoyl-CoA + FAD <=> trans-Hex-2-enoyl-CoA + FADH2 (R04751, EC 1.3.8.7, 1.3.99.-). Catalysed by acyl-CoA dehydrogenase: MORIYA_0532, MORIYA_2639; acyl-CoA dehydrogenase: fadE.
(22) trans-Hex-2-enoyl-CoA <=> (S)-Hydroxyhexanoyl-CoA. (S)-Hydroxyhexanoyl-CoA <=> trans-Hex-2-enoyl-CoA + H2O (R04749, EC 4.2.1.17). Catalysed by 3-hydroxyacyl-CoA dehydrogenase / enoyl-CoA hydratase / 3-hydroxybutyryl-CoA epimerase: MORIYA_0910, fadJ; 3-hydroxyacyl-CoA dehydrogenase / enoyl-CoA hydratase / 3-hydroxybutyryl-CoA epimerase / enoyl-CoA isomerase: fadB.
(23) (S)-Hydroxyhexanoyl-CoA <=> 3-Oxohexanoyl-CoA. (S)-Hydroxyhexanoyl-CoA + NAD+ <=> 3-Oxohexanoyl-CoA + NADH + H+ (R04748, EC 1.1.1.35). Catalysed by 3-hydroxyacyl-CoA dehydrogenase / enoyl-CoA hydratase / 3-hydroxybutyryl-CoA epimerase: MORIYA_0910, fadJ; 3-hydroxyacyl-CoA dehydrogenase / enoyl-CoA hydratase / 3-hydroxybutyryl-CoA epimerase / enoyl-CoA isomerase: fadB.
(24) 3-Oxohexanoyl-CoA <=> Butanoyl-CoA + Acetyl-CoA. Acetyl-CoA + Butanoyl-CoA <=> CoA + 3-Oxohexanoyl-CoA (R01177, EC 2.3.1.16, 2.3.1.9). Catalysed by acetyl-CoA C-acetyltransferase: putative thiolase (MORIYA_0911), atoB (MORIYA_2903); acetyl-CoA acyltransferase: fadI, fadA.
(25) Butanoyl-CoA <=> Crotonoyl-CoA. Butanoyl-CoA + FAD <=> FADH2 + Crotonoyl-CoA (R01175, EC 1.3.8.7, 1.3.99.-). Catalysed by acyl-CoA dehydrogenase: MORIYA_0532, MORIYA_2639; acyl-CoA dehydrogenase: fadE.
(26) Crotonoyl-CoA <=> (S)-3-Hydroxybutanoyl-CoA. (S)-3-Hydroxybutanoyl-CoA <=> Crotonoyl-CoA + H2O (R03026, EC 4.2.1.17). Catalysed by 3-hydroxyacyl-CoA dehydrogenase / enoyl-CoA hydratase / 3-hydroxybutyryl-CoA epimerase: MORIYA_0910, fadJ; 3-hydroxyacyl-CoA dehydrogenase / enoyl-CoA hydratase / 3-hydroxybutyryl-CoA epimerase / enoyl-CoA isomerase: fadB.
(27) (S)-3-Hydroxybutanoyl-CoA <=> Acetoacetyl-CoA. (S)-3-Hydroxybutanoyl-CoA + NAD+ <=> Acetoacetyl-CoA + NADH + H+ (R01975, EC 1.1.1.35). Catalysed by 3-hydroxyacyl-CoA dehydrogenase / enoyl-CoA hydratase / 3-hydroxybutyryl-CoA epimerase: MORIYA_0910, fadJ; 3-hydroxyacyl-CoA dehydrogenase / enoyl-CoA hydratase / 3-hydroxybutyryl-CoA epimerase / enoyl-CoA isomerase: fadB.
(28) Acetoacetyl-CoA <=> Acetyl-CoA. 2 Acetyl-CoA <=> CoA + Acetoacetyl-CoA (R00238, EC 2.3.1.16, 2.3.1.9). Catalysed by acetyl-CoA C-acetyltransferase: putative thiolase, atoB; acetyl-CoA acyltransferase: fadI, fadA.

## Citrate cycle (TCA cycle, Krebs cycle) (module M00009, complete in this genome)
(1) Acetyl-CoA + Oxaloacetate <=> Citrate. Citrate + CoA <=> Acetyl-CoA + H2O + Oxaloacetate (R00351, EC 2.3.3.1, 2.3.3.5). Catalysed by citrate synthase: gltA (MORIYA_1038); 2-methylcitrate synthase: prpC (MORIYA_0359).
(2) Citrate <=> Isocitrate. Citrate <=> cis-Aconitate + H2O (R01325, EC 4.2.1.3). Catalysed by aconitate hydratase 2 / 2-methylisocitrate dehydratase: acnB (MORIYA_3330). Then: Isocitrate <=> cis-Aconitate + H2O (R01900, EC 4.2.1.3). Catalysed by aconitate hydratase 2 / 2-methylisocitrate dehydratase: acnB. Alternatively: Citrate <=> Isocitrate (R01324, EC 4.2.1.3). Catalysed by aconitate hydratase 2 / 2-methylisocitrate dehydratase: acnB.
(3) Isocitrate <=> 2-Oxoglutarate. Isocitrate + NADP+ <=> Oxalosuccinate + NADPH + H+ (R01899, EC 1.1.1.42). Catalysed by isocitrate dehydrogenase: idh (MORIYA_4203). Then: Oxalosuccinate <=> 2-Oxoglutarate + CO2 (R00268, EC 1.1.1.42). Catalysed by isocitrate dehydrogenase: idh. Alternatively: Isocitrate + NADP+ <=> 2-Oxoglutarate + CO2 + NADPH + H+ (R00267, EC 1.1.1.42). Catalysed by isocitrate dehydrogenase: idh. Alternatively: Isocitrate + NAD+ <=> 2-Oxoglutarate + CO2 + NADH + H+ (R00709, EC 1.1.1.41). Catalysed by isocitrate dehydrogenase (NAD+): MORIYA_3572.
(4) 2-Oxoglutarate + Enzyme N6-(lipoyl)lysine => [Dihydrolipoyllysine-residue succinyltransferase] S-succinyldihydrolipoyllysine. 2-Oxoglutarate + Thiamin diphosphate <=> 3-Carboxy-1-hydroxypropyl-ThPP + CO2 (R00621, EC 1.2.4.2). Catalysed by 2-oxoglutarate dehydrogenase E1 component: sucA (MORIYA_1032). Then: 3-Carboxy-1-hydroxypropyl-ThPP + Enzyme N6-(lipoyl)lysine <=> [Dihydrolipoyllysine-residue succinyltransferase] S-succinyldihydrolipoyllysine + Thiamin diphosphate (R03316, EC 1.2.4.2). Catalysed by 2-oxoglutarate dehydrogenase E1 component: sucA. Alternatively: 2-Oxoglutarate + Enzyme N6-(lipoyl)lysine <=> [Dihydrolipoyllysine-residue succinyltransferase] S-succinyldihydrolipoyllysine + CO2 (R01700, EC 1.2.4.2). Catalysed by 2-oxoglutarate dehydrogenase E1 component: sucA.
(5) [Dihydrolipoyllysine-residue succinyltransferase] S-succinyldihydrolipoyllysine => Succinyl-CoA + Enzyme N6-(dihydrolipoyl)lysine. Succinyl-CoA + Enzyme N6-(dihydrolipoyl)lysine <=> CoA + [Dihydrolipoyllysine-residue succinyltransferase] S-succinyldihydrolipoyllysine (R02570, EC 2.3.1.61). Catalysed by 2-oxoglutarate dehydrogenase E2 component (dihydrolipoamide succinyltransferase): sucB (MORIYA_1031).
(6) Enzyme N6-(dihydrolipoyl)lysine <=> Enzyme N6-(lipoyl)lysine. Enzyme N6-(dihydrolipoyl)lysine + NAD+ <=> Enzyme N6-(lipoyl)lysine + NADH + H+ (R07618, EC 1.8.1.4). Catalysed by dihydrolipoyl dehydrogenase: MORIYA_0578, lpd (MORIYA_3305), MORIYA_4305.
(7) Succinyl-CoA <=> Succinate. ATP + Succinate + CoA <=> ADP + Orthophosphate + Succinyl-CoA (R00405, EC 6.2.1.5). Catalysed by succinyl-CoA synthetase alpha subunit: sucD (MORIYA_1029); succinyl-CoA synthetase beta subunit: sucC (MORIYA_1030).
(8) Succinate <=> Fumarate. Quinone + Succinate <=> Hydroquinone + Fumarate (R02164, EC 1.3.5.1). Catalysed by succinate dehydrogenase flavoprotein subunit: MORIYA_1692; succinate dehydrogenase flavoprotein subunit: sdhA (MORIYA_1034); succinate dehydrogenase iron-sulfur subunit: sdhB (MORIYA_1033); succinate dehydrogenase cytochrome b subunit: sdhC (MORIYA_1036); succinate dehydrogenase membrane anchor subunit: sdhD (MORIYA_1035); succinate dehydrogenase iron-sulfur subunit: frdB (MORIYA_1691); succinate dehydrogenase subunit C: MORIYA_1693.
(9) Fumarate <=> (S)-Malate. (S)-Malate <=> Fumarate + H2O (R01082, EC 4.2.1.2). Catalysed by fumarate hydratase, class I: MORIYA_4009; fumarate hydratase, class II: fumC (MORIYA_1296).
(10) (S)-Malate <=> Oxaloacetate. (S)-Malate + NAD+ <=> Oxaloacetate + NADH + H+ (R00342, EC 1.1.1.37). Catalysed by malate dehydrogenase: mdh (MORIYA_3422).

## Tetrahydrofolate biosynthesis, GTP => THF (module M00126, complete in this genome)
(1) GTP <=> Formamidopyrimidine nucleoside triphosphate. GTP + H2O <=> Formamidopyrimidine nucleoside triphosphate (R00428, EC 3.5.4.16). Catalysed by GTP cyclohydrolase IA: folE (MORIYA_0287).
(2) Formamidopyrimidine nucleoside triphosphate <=> 2,5-Diaminopyrimidine nucleoside triphosphate. Formamidopyrimidine nucleoside triphosphate + H2O <=> 2,5-Diaminopyrimidine nucleoside triphosphate + Formate (R05046, EC 3.5.4.16). Catalysed by GTP cyclohydrolase IA: folE.
(3) 2,5-Diaminopyrimidine nucleoside triphosphate <=> 2,5-Diamino-6-(5'-triphosphoryl-3',4'-trihydroxy-2'-oxopentyl)-amino-4-oxopyrimidine (R05048, EC 3.5.4.16). Catalysed by GTP cyclohydrolase IA: folE.
(4) 2,5-Diamino-6-(5'-triphosphoryl-3',4'-trihydroxy-2'-oxopentyl)-amino-4-oxopyrimidine <=> 7,8-Dihydroneopterin 3'-triphosphate. 7,8-Dihydroneopterin 3'-triphosphate + H2O <=> 2,5-Diamino-6-(5'-triphosphoryl-3',4'-trihydroxy-2'-oxopentyl)-amino-4-oxopyrimidine (R04639, EC 3.5.4.16). Catalysed by GTP cyclohydrolase IA: folE.
(5) 7,8-Dihydroneopterin 3'-triphosphate <=> Dihydroneopterin phosphate. Reaction R04638. No gene is listed for this step.
(6) Dihydroneopterin phosphate <=> 7,8-Dihydroneopterin. Reaction R04621. No gene is listed for this step.
  Alternative to steps 5-6: 7,8-Dihydroneopterin 3'-triphosphate <=> 7,8-Dihydroneopterin. 7,8-Dihydroneopterin 3'-triphosphate + 3 H2O <=> 7,8-Dihydroneopterin + 3 Orthophosphate (R04620, EC 3.1.3.1). Catalysed by alkaline phosphatase: MORIYA_1135.
(7) 7,8-Dihydroneopterin <=> 6-(Hydroxymethyl)-7,8-dihydropterin. 7,8-Dihydroneopterin <=> Glycolaldehyde + 6-(Hydroxymethyl)-7,8-dihydropterin (R03504, EC 4.1.2.25). Catalysed by 7,8-dihydroneopterin aldolase/epimerase/oxygenase: folB (MORIYA_2468).
(8) 6-(Hydroxymethyl)-7,8-dihydropterin <=> 6-Hydroxymethyl-7,8-dihydropterin diphosphate. ATP + 6-(Hydroxymethyl)-7,8-dihydropterin <=> AMP + 6-Hydroxymethyl-7,8-dihydropterin diphosphate (R03503, EC 2.7.6.3). Catalysed by 2-amino-4-hydroxy-6-hydroxymethyldihydropteridine diphosphokinase: MORIYA_2467, folK (MORIYA_3862).
(9) From the product of step 7: 6-(Hydroxymethyl)-7,8-dihydropterin <=> Dihydropteroate. 6-(Hydroxymethyl)-7,8-dihydropterin + 4-Aminobenzoate <=> Dihydropteroate + H2O (R03066, EC 2.5.1.15). Catalysed by dihydropteroate synthase: folP (MORIYA_3767).
(10) From the product of step 8: 6-Hydroxymethyl-7,8-dihydropterin diphosphate <=> Dihydropteroate. 6-Hydroxymethyl-7,8-dihydropterin diphosphate + 4-Aminobenzoate <=> Diphosphate + Dihydropteroate (R03067, EC 2.5.1.15). Catalysed by dihydropteroate synthase: folP.
(11) Dihydropteroate <=> Dihydrofolate. ATP + Dihydropteroate + L-Glutamate <=> ADP + Orthophosphate + Dihydrofolate (R02237, EC 6.3.2.12, 6.3.2.17). Catalysed by dihydrofolate synthase / folylpolyglutamate synthase: folC (MORIYA_0119).
(12) Dihydrofolate <=> Tetrahydrofolate. Tetrahydrofolate + NAD+ <=> Dihydrofolate + NADH + H+ (R00936, EC 1.5.1.3). Catalysed by dihydrofolate reductase: folA (MORIYA_3615). Alternatively: Tetrahydrofolate + NADP+ <=> Dihydrofolate + NADPH + H+ (R00939, EC 1.5.1.3). Catalysed by dihydrofolate reductase: folA.

## Pentose phosphate pathway (Pentose phosphate cycle) (module M00004, complete in this genome)
(1) beta-D-Glucose 6-phosphate <=> D-Glucono-1,5-lactone 6-phosphate. beta-D-Glucose 6-phosphate + NADP+ <=> D-Glucono-1,5-lactone 6-phosphate + NADPH + H+ (R02736, EC 1.1.1.363, 1.1.1.49). Catalysed by glucose-6-phosphate 1-dehydrogenase: zwf (MORIYA_0276). Alternatively: beta-D-Glucose 6-phosphate + NAD+ <=> D-Glucono-1,5-lactone 6-phosphate + NADH + H+ (R10907, EC 1.1.1.363). Catalysed by glucose-6-phosphate 1-dehydrogenase: zwf.
(2) D-Glucono-1,5-lactone 6-phosphate <=> 6-Phospho-D-gluconate. D-Glucono-1,5-lactone 6-phosphate + H2O <=> 6-Phospho-D-gluconate (R02035, EC 3.1.1.31). Catalysed by 6-phosphogluconolactonase: pgl (MORIYA_0277).
(3) 6-Phospho-D-gluconate <=> D-Ribulose 5-phosphate. 6-Phospho-D-gluconate + NADP+ <=> D-Ribulose 5-phosphate + CO2 + NADPH + H+ (R01528, EC 1.1.1.44). Catalysed by 6-phosphogluconate dehydrogenase: gndA (MORIYA_4336). Alternatively: 6-Phospho-D-gluconate + NAD+ <=> D-Ribulose 5-phosphate + CO2 + NADH + H+ (R10221, EC 1.1.1.343). Catalysed by 6-phosphogluconate dehydrogenase: gndA.
(4) D-Ribulose 5-phosphate <=> D-Xylulose 5-phosphate (R01529, EC 5.1.3.1). Catalysed by ribulose-phosphate 3-epimerase: rpe (MORIYA_3368).
(5) From the product of step 3: D-Ribulose 5-phosphate <=> D-Ribose 5-phosphate. D-Ribose 5-phosphate <=> D-Ribulose 5-phosphate (R01056, EC 5.3.1.6). Catalysed by ribose 5-phosphate isomerase A: rpiA (MORIYA_2084).
(6) D-Ribose 5-phosphate + D-Xylulose 5-phosphate <=> Sedoheptulose 7-phosphate + D-Glyceraldehyde 3-phosphate. Sedoheptulose 7-phosphate + D-Glyceraldehyde 3-phosphate <=> D-Ribose 5-phosphate + D-Xylulose 5-phosphate (R01641, EC 2.2.1.1). Catalysed by transketolase: tkt (MORIYA_3858).
(7) Sedoheptulose 7-phosphate + D-Glyceraldehyde 3-phosphate <=> D-Erythrose 4-phosphate + D-Fructose 6-phosphate (R08575, EC 2.2.1.2). Catalysed by transaldolase: talB (MORIYA_3902).
(8) D-Erythrose 4-phosphate + D-Xylulose 5-phosphate <=> D-Fructose 6-phosphate + D-Glyceraldehyde 3-phosphate. D-Fructose 6-phosphate + D-Glyceraldehyde 3-phosphate <=> D-Erythrose 4-phosphate + D-Xylulose 5-phosphate (R01067, EC 2.2.1.1). Catalysed by transketolase: tkt.
(9) D-Fructose 6-phosphate <=> alpha-D-Glucose 6-phosphate. alpha-D-Glucose 6-phosphate <=> D-Fructose 6-phosphate (R13199, EC 5.3.1.9). Catalysed by glucose-6-phosphate isomerase: pgi (MORIYA_2720).
(10) alpha-D-Glucose 6-phosphate <=> beta-D-Glucose 6-phosphate (R02739, EC 5.1.3.15, 5.3.1.9). Catalysed by glucose-6-phosphate 1-epimerase: MORIYA_4101; glucose-6-phosphate isomerase: pgi.

## Valine/isoleucine biosynthesis, pyruvate => valine / 2-oxobutanoate => isoleucine (module M00019, complete in this genome)
(1) Pyruvate <=> (S)-2-Acetolactate. (S)-2-Acetolactate + CO2 <=> 2 Pyruvate (R00226, EC 2.2.1.6). Catalysed by acetolactate synthase I/II/III large subunit: ilvI (MORIYA_2414), ilvG (MORIYA_2922); acetolactate synthase I/III small subunit: ilvH (MORIYA_2413); acetolactate synthase II small subunit: ilvM (MORIYA_2921).
(2) (S)-2-Acetolactate <=> 3-Hydroxy-3-methyl-2-oxobutanoic acid (R05071, EC 1.1.1.86). Catalysed by ketol-acid reductoisomerase: ilvC (MORIYA_2906).
(3) 3-Hydroxy-3-methyl-2-oxobutanoic acid => (R)-2,3-Dihydroxy-3-methylbutanoate. (R)-2,3-Dihydroxy-3-methylbutanoate + NADP+ <=> 3-Hydroxy-3-methyl-2-oxobutanoic acid + NADPH + H+ (R04440, EC 1.1.1.86). Catalysed by ketol-acid reductoisomerase: ilvC.
  Alternative to steps 2-3: (S)-2-Acetolactate => (R)-2,3-Dihydroxy-3-methylbutanoate. (R)-2,3-Dihydroxy-3-methylbutanoate + NADP+ <=> (S)-2-Acetolactate + NADPH + H+ (R04439, EC 1.1.1.86). Catalysed by ketol-acid reductoisomerase: ilvC.
(4) (R)-2,3-Dihydroxy-3-methylbutanoate <=> 3-Methyl-2-oxobutanoic acid. (R)-2,3-Dihydroxy-3-methylbutanoate <=> 3-Methyl-2-oxobutanoic acid + H2O (R04441, EC 4.2.1.9). Catalysed by dihydroxy-acid dehydratase: ilvD (MORIYA_2919).
(5) 3-Methyl-2-oxobutanoic acid <=> L-Valine. L-Valine + 2-Oxoglutarate <=> 3-Methyl-2-oxobutanoic acid + L-Glutamate (R01214, EC 2.6.1.42). Catalysed by branched-chain amino acid aminotransferase: ilvE (MORIYA_2920).
(6) New starting compound: 2-Oxobutanoate <=> (S)-2-Aceto-2-hydroxybutanoate. Pyruvate + 2-Oxobutanoate <=> (S)-2-Aceto-2-hydroxybutanoate + CO2 (R08648, EC 2.2.1.6). Catalysed by acetolactate synthase I/II/III large subunit: ilvI, ilvG; acetolactate synthase I/III small subunit: ilvH; acetolactate synthase II small subunit: ilvM.
(7) (S)-2-Aceto-2-hydroxybutanoate <=> (R)-3-Hydroxy-3-methyl-2-oxopentanoate (R05069, EC 1.1.1.86). Catalysed by ketol-acid reductoisomerase: ilvC.
(8) (R)-3-Hydroxy-3-methyl-2-oxopentanoate => (R)-2,3-Dihydroxy-3-methylpentanoate. (R)-2,3-Dihydroxy-3-methylpentanoate + NADP+ <=> (R)-3-Hydroxy-3-methyl-2-oxopentanoate + NADPH + H+ (R05068, EC 1.1.1.86). Catalysed by ketol-acid reductoisomerase: ilvC.
